C_acetobutylicum (DriesClose/Validation-PaRMMoSaHN): glutathione-peroxide redox reactions
Organism: an organism or community that the file does not name
3 reactions and 3 genes.

1. Glutathione:hydrogen-peroxide oxidoreductase (rxn00205_c0), EC 1.11.1.9
   H2O2 + 2 GSH => 2 H2O + Oxidized glutathione  (cytosol)
   Genes: BCPNCO_08040 or BCPNCO_08140 or BCPNCO_08145

2. Glutathione: 5-HPETE oxidoreductase (rxn04840_c0), EC 1.11.1.9
   2 GSH + 5(S)-HPETE => H2O + Oxidized glutathione + 5-HETE  (cytosol)
   Genes: BCPNCO_08040 or BCPNCO_08140 or BCPNCO_08145

3. Glutathione: 15-HPETE oxidoreductase (rxn04841_c0), EC 1.11.1.9
   2 GSH + 15(S)-HPETE => H2O + Oxidized glutathione + 15(S)-HETE  (cytosol)
   Genes: BCPNCO_08040 or BCPNCO_08140 or BCPNCO_08145